One subsystem of Path2Models BMID000000141112, a genome-scale metabolic model of Pyrobaculum islandicum (strain DSM 4184 / JCM 9189): 3 reactions and 2 genes.
The model assigns no subsystems; reactions are grouped by the KEGG pathway of their KEGG reaction, so a group may be only a fragment of its pathway. Arrows are two-way because the pipeline did not curate directions.

1. R07763, EC 1.1.1.100
   H(+) + 3-Oxostearoyl-[acp] + NADPH <=> 3-Hydroxyoctadecanoyl-[acp] + NADP(+)  (intracellular)
   Genes: PISL_RS05600

2. R07759, EC 1.1.1.-, 1.1.1.211, 1.1.1.330
   H(+) + 3-oxooctadecanoyl-CoA(4-) + NADPH <=> 3-hydroxyoctadecanoyl-CoA(4-) + NADP(+)  (intracellular)
   Genes: PISL_RS05600

3. Palmitoyl-CoA hydrolase, EC 3.1.2.2, 3.1.2.22
   H2O + palmitoyl-CoA <=> H(+) + palmitate + CoA  (intracellular)
   Genes: PISL_RS07360

Genes: PISL_RS05600, PISL_RS07360

Subsystem: Biosynthesis of unsaturated fatty acids